One subsystem of iMM904 (cselig/COBRApy_tools), a genome-scale metabolic model of Saccharomyces cerevisiae S288C: 44 reactions and 35 genes.

1. aldehyde dehydrogenase phenylacetaldehyde NAD, EC 1.2.1.39
   H2O + NAD+ + Phenylacetaldehyde => 2 H + Nicotinamide adenine dinucleotide reduced + Phenylacetic acid  (cytosol)
   Genes: ALD2 or ALD3

2. aldehyde dehydrogenase indole 3 acetaldehyde NAD mitochondrial, EC 1.2.1.3
   H2O + Indole 3 acetaldehyde + NAD+ => 2 H + Indole 3 acetate + Nicotinamide adenine dinucleotide reduced  (mitochondria)
   Genes: ALD4

3. aldehyde dehydrogenase indole 3 acetaldehyde NADP mitochondrial, EC 1.2.1.5
   H2O + Indole 3 acetaldehyde + NADP+ => 2 H + Indole 3 acetate + Nicotinamide adenine dinucleotide phosphate reduced  (mitochondria)
   Genes: ALD4 or ALD5

4. amidase, EC 3.5.1.4
   H2O + 2 Phenylacetamide => Ammonium + Phenylacetic acid  (cytosol)
   Genes: AMD2

5. amidase, EC 3.5.1.4
   H2O + Indole 3 acetamide => Indole 3 acetate + Ammonium  (cytosol)
   Genes: AMD2

6. catalase, EC 1.11.1.6
   2 Hydrogen peroxide => 2 H2O + O2  (cytosol)
   Genes: CTT1

7. catalase A peroxisomal, EC 1.11.1.6
   2 Hydrogen peroxide => 2 H2O + O2  (peroxisome)
   Genes: CTA1

8. 3 deoxy D arabino heptulosonate 7 phosphate synthetase, EC 4.1.2.15
   D Erythrose 4 phosphate + H2O + Phosphoenolpyruvate => 2 Dehydro 3 deoxy D arabino heptonate 7 phosphate + Phosphate  (cytosol)
   Genes: ARO4 or ARO3

9. 3 dehydroquinate synthase, EC 4.2.3.4
   2 Dehydro 3 deoxy D arabino heptonate 7 phosphate => 3 Dehydroquinate + Phosphate  (cytosol)
   Genes: ARO1

10. 3 dehydroquinate dehydratase irreversible, EC 4.2.1.10
   3 Dehydroquinate => 3 Dehydroshikimate + H2O  (cytosol)
   Genes: ARO1

11. shikimate dehydrogenase, EC 1.1.1.25
   3 Dehydroshikimate + H + Nicotinamide adenine dinucleotide phosphate reduced => NADP+ + Shikimate  (cytosol)
   Genes: ARO1

12. shikimate kinase, EC 2.7.1.71
   ATP + Shikimate => ADP + H + Shikimate 5 phosphate  (cytosol)
   Genes: ARO1

13. 3 phosphoshikimate 1 carboxyvinyltransferase irreversible, EC 2.5.1.19
   Phosphoenolpyruvate + Shikimate 5 phosphate => 5 O 1 Carboxyvinyl 3 phosphoshikimate + Phosphate  (cytosol)
   Genes: ARO1

14. chorismate synthase, EC 4.2.3.5
   5 O 1 Carboxyvinyl 3 phosphoshikimate => chorismate + Phosphate  (cytosol)
   Genes: ARO2

15. chorismate mutase, EC 5.4.99.5
   chorismate => Prephenate  (cytosol)
   Genes: ARO7

16. prephenate dehydrogenase, EC 1.3.1.12
   NAD+ + Prephenate => 3 4 Hydroxyphenyl pyruvate + CO2 + Nicotinamide adenine dinucleotide reduced  (cytosol)

17. 4 Hydroxyphenylpyruvateoxygen oxidoreductase, EC 1.13.11.27
   3 4 Hydroxyphenyl pyruvate + O2 => CO2 + Homogentisate  (cytosol)

18. Homogentisateoxygen 1 2 oxidoreductase decyclizing, EC 1.13.11.5
   Homogentisate + O2 => 4 Maleylacetoacetate + H  (cytosol)

19. maleylacetoacetate isomerase, EC 5.2.1.2
   4 Maleylacetoacetate => 4 Fumarylacetoacetate  (cytosol)

20. fumarylacetoacetase, EC 3.7.1.2
   4 Fumarylacetoacetate + H2O => Acetoacetate + Fumarate + H  (cytosol)

21. tyrosine transaminase irreversible, EC 2.6.1.5
   3 4 Hydroxyphenyl pyruvate + L Glutamate => 2 Oxoglutarate + L Tyrosine  (cytosol)
   Genes: ARO8 or ARO9 or AAT2

22. phenylalanine transaminase, EC 2.6.1.58
   2 Oxoglutarate + L Phenylalanine <=> L Glutamate + Phenylpyruvate  (cytosol)
   Genes: ARO9 or ARO8

23. tryptophan transaminase, EC 2.6.1.27
   2 Oxoglutarate + L Tryptophan <=> L Glutamate + Indolepyruvate  (cytosol)
   Genes: ARO8 or ARO9

24. Indole 3 pyruvate decarboxylase, EC 4.1.1.74
   H + Indolepyruvate <=> CO2 + Indole 3 acetaldehyde  (cytosol)
   Genes: PDC5 or PDC1 or PDC6 or ARO10

25. aldehyde dehydrogenase indole 3 acetaldehyde NADP, EC 1.2.1.5
   H2O + Indole 3 acetaldehyde + NADP+ => 2 H + Indole 3 acetate + Nicotinamide adenine dinucleotide phosphate reduced  (cytosol)
   Genes: ALD6

26. L tyrosine N formyltransferase, EC 2.1.2.3
   10 Formyltetrahydrofolate + L Tyrosine => N Formyl L tyrosine + H + 5 6 7 8 Tetrahydrofolate  (cytosol)
   Genes: DIT1

27. N formyltyrosine oxidase
   2 N Formyl L tyrosine + H + Nicotinamide adenine dinucleotide phosphate reduced => N N bisformyl dityrosine + NADP+  (cytosol)
   Genes: DIT2 and NCP1

28. prephenate dehydrogenase NADP, EC 1.3.1.13
   NADP+ + Prephenate => 3 4 Hydroxyphenyl pyruvate + CO2 + Nicotinamide adenine dinucleotide phosphate reduced  (cytosol)
   Genes: TYR1

29. prephenate dehydratase, EC 4.2.1.51
   H + Prephenate => CO2 + H2O + Phenylpyruvate  (cytosol)
   Genes: PHA2

30. 2 deoxy D arabino heptulosonate 7 phosphate synthetase mitochondrial, EC 4.1.2.15
   D Erythrose 4 phosphate + H2O + Phosphoenolpyruvate => 2 Dehydro 3 deoxy D arabino heptonate 7 phosphate + Phosphate  (mitochondria)
   Genes: ARO3

31. diamine transaminase, EC 2.6.1.29
   Acetyl CoA + Spermine => N1 Acetylspermine + CoA + H  (cytosol)

32. Spermidine acetyltransferase, EC 2.3.1.57
   Acetyl CoA + Spermidine => N1 Acetylspermidine + CoA + H  (cytosol)

33. tyrosine transaminase irreversible mitochondrial, EC 2.6.1.5
   3 4 Hydroxyphenyl pyruvate + L Glutamate => 2 Oxoglutarate + L Tyrosine  (mitochondria)
   Genes: AAT1

34. tyrosine transaminase irreversible peroxisomal, EC 2.6.1.5
   3 4 Hydroxyphenyl pyruvate + L Glutamate => 2 Oxoglutarate + L Tyrosine  (peroxisome)
   Genes: AAT2

35. 3 hydroxyanthranilate 3 4 dioxygenase, EC 1.13.11.6
   3 Hydroxyanthranilate + O2 => 2 Amino 3 carboxymuconate semialdehyde + H  (cytosol)
   Genes: BNA1

36. anthranilate phosphoribosyltransferase, EC 2.4.2.18
   Anthranilate + 5 Phospho alpha D ribose 1 diphosphate => Diphosphate + N 5 Phospho D ribosyl anthranilate  (cytosol)
   Genes: TRP4

37. phosphoribosylanthranilate isomerase irreversible, EC 5.3.1.24
   N 5 Phospho D ribosyl anthranilate => 1 2 Carboxyphenylamino 1 deoxy D ribulose 5 phosphate  (cytosol)
   Genes: TRP1

38. indole 3 glycerol phosphate synthase, EC 4.1.1.48
   1 2 Carboxyphenylamino 1 deoxy D ribulose 5 phosphate + H => C 3 Indolyl glycerol 3 phosphate + CO2 + H2O  (cytosol)
   Genes: TRP3

39. tryptophan synthase indoleglycerol phosphate, EC 4.2.1.20
   C 3 Indolyl glycerol 3 phosphate + L Serine => Glyceraldehyde 3 phosphate + H2O + L Tryptophan  (cytosol)
   Genes: TRP5

40. L Tryptophanoxygen 2 3 oxidoreductase decyclizing, EC 1.13.11.11
   O2 + L Tryptophan => L Formylkynurenine  (cytosol)
   Genes: BNA2

41. N Formyl L kynurenine amidohydrolase, EC 3.5.1.9
   L Formylkynurenine + H2O => L Kynurenine + Formate + H  (cytosol)
   Genes: BNA7

42. kynureninase, EC 3.7.1.3
   L Kynurenine + H2O => L Alanine + Anthranilate + H  (cytosol)
   Genes: BNA5

43. kynurenine 3 monooxygenase, EC 1.14.13.9
   L Kynurenine + H + Nicotinamide adenine dinucleotide phosphate reduced + O2 => H2O + 3 Hydroxy L kynurenine + NADP+  (cytosol)
   Genes: BNA4

44. 3 Hydroxy L kynurenine hydrolase, EC 3.7.1.3
   H2O + 3 Hydroxy L kynurenine => 3 Hydroxyanthranilate + L Alanine  (cytosol)
   Genes: BNA5

Subsystem: Tyrosine  Tryptophan  and Phenylalanine Metabolism